Pathway: Fatty acid metabolism - Babesia bovis
KEGG pathway bbo01212
Organism: Babesia bovis (Eukaryotes > Protists > Alveolates > Apicomplexans)
Genes are placed on KEGG's reference pathway by orthology. The organism may not use every step.
Class: Pathway map

Reactions
* 3-Oxohexanoyl-CoA <=> Butanoyl-CoA + Acetyl-CoA. Acetyl-CoA + Butanoyl-CoA <=> CoA + 3-Oxohexanoyl-CoA (R01177, EC 2.3.1.9). Catalysed by acetyl-CoA C-acetyltransferase: BBOV_I002980.
* Acetoacetyl-CoA <=> Acetyl-CoA. 2 Acetyl-CoA <=> CoA + Acetoacetyl-CoA (R00238, EC 2.3.1.9). Catalysed by acetyl-CoA C-acetyltransferase: BBOV_I002980.
* Hexadecanoic acid => Palmitoyl-CoA. ATP + Hexadecanoic acid + CoA <=> AMP + Palmitoyl-CoA + Diphosphate (R01280, EC 6.2.1.3). Catalysed by long-chain-fatty-acid---CoA ligase: BBOV_III002500, BBOV_III010400, BBOV_IV000960.
* (2E)-Octadecenoyl-CoA => Stearoyl-CoA. (2E)-Octadecenoyl-CoA + NADPH + H+ <=> Stearoyl-CoA + NADP+ (R07761, EC 1.3.1.93). Catalysed by very-long-chain enoyl-CoA reductase: BBOV_III001830.

Modules complete in this genome
* beta-Oxidation, acyl-CoA synthesis (M00086)
